A KEGG organism pathway
Organism: Candida tropicalis (Eukaryotes > Fungi > Ascomycetes > Pichiomycetes) (part 1 of 3)
Genes are placed on KEGG's reference pathway by orthology. The organism may not use every step.

[Reaction sequence 1]
(1) trans,trans-Farnesyl diphosphate <=> Presqualene diphosphate. 2 trans,trans-Farnesyl diphosphate <=> Diphosphate + Presqualene diphosphate (R00702, EC 2.5.1.21). Catalysed by farnesyl-diphosphate farnesyltransferase: CTRG_01858.
(2) Presqualene diphosphate <=> Squalene. Presqualene diphosphate + NADPH + H+ <=> Diphosphate + Squalene + NADP+ (R02872, EC 2.5.1.21). Catalysed by farnesyl-diphosphate farnesyltransferase: CTRG_01858.
(3) Squalene <=> (S)-2,3-Epoxysqualene. Squalene + Oxygen + [Reduced NADPH---hemoprotein reductase] <=> (S)-2,3-Epoxysqualene + [Oxidized NADPH---hemoprotein reductase] + H2O (R02874, EC 1.14.14.17). Catalysed by squalene monooxygenase: CTRG_05483.
(4) (S)-2,3-Epoxysqualene <=> Lanosterol (R03199, EC 5.4.99.7). Catalysed by lanosterol synthase: CTRG_01395.
(5) Lanosterol <=> 4,4-Dimethyl-5alpha-cholesta-8,14,24-trien-3beta-ol. Lanosterol + 3 [Reduced NADPH---hemoprotein reductase] + 3 Oxygen <=> 4,4-Dimethyl-5alpha-cholesta-8,14,24-trien-3beta-ol + Formate + 3 [Oxidized NADPH---hemoprotein reductase] + 4 H2O (R05640, EC 1.14.14.154). Catalysed by sterol 14alpha-demethylase: CTRG_05283.
(6) 4,4-Dimethyl-5alpha-cholesta-8,14,24-trien-3beta-ol <=> 14-Demethyllanosterol. 14-Demethyllanosterol + NADP+ <=> 4,4-Dimethyl-5alpha-cholesta-8,14,24-trien-3beta-ol + NADPH + H+ (R05639, EC 1.3.1.70). Catalysed by Delta14-sterol reductase: CTRG_01869.
(7) 14-Demethyllanosterol <=> 4alpha-Methylzymosterol-4-carboxylate. 14-Demethyllanosterol + 6 Ferrocytochrome b5 + 3 Oxygen + 6 H+ <=> 4alpha-Methylzymosterol-4-carboxylate + 6 Ferricytochrome b5 + 4 H2O (R07509, EC 1.14.18.9). Catalysed by methylsterol monooxygenase: CTRG_00198, CTRG_00908.
(8) 4alpha-Methylzymosterol-4-carboxylate <=> 3-Keto-4-methylzymosterol. 4alpha-Methylzymosterol-4-carboxylate + NADP+ <=> 3-Keto-4-methylzymosterol + NADPH + H+ + CO2 (R07494, EC 1.1.1.170). Catalysed by sterol-4alpha-carboxylate 3-dehydrogenase (decarboxylating): CTRG_04041.
(9) 3-Keto-4-methylzymosterol <=> 4alpha-Methylzymosterol. 3-Keto-4-methylzymosterol + NADPH + H+ <=> 4alpha-Methylzymosterol + NADP+ (R07495, EC 1.1.1.270). Catalysed by 3-keto steroid reductase: CTRG_00974.
(10) 4alpha-Methylzymosterol <=> 4alpha-Carboxy-5alpha-cholesta-8,24-dien-3beta-ol. 4alpha-Methylzymosterol + 6 Ferrocytochrome b5 + 3 Oxygen + 6 H+ <=> 4alpha-Carboxy-5alpha-cholesta-8,24-dien-3beta-ol + 6 Ferricytochrome b5 + 4 H2O (R12403, EC 1.14.18.9). Catalysed by methylsterol monooxygenase: CTRG_00198, CTRG_00908.
(11) 4alpha-Carboxy-5alpha-cholesta-8,24-dien-3beta-ol <=> Zymosterone. 4alpha-Carboxy-5alpha-cholesta-8,24-dien-3beta-ol + NADP+ <=> Zymosterone + NADPH + H+ + CO2 (R12404, EC 1.1.1.170). Catalysed by sterol-4alpha-carboxylate 3-dehydrogenase (decarboxylating): CTRG_04041.
(12) Zymosterone <=> Zymosterol. Zymosterone + NADPH + H+ <=> Zymosterol + NADP+ (R12405, EC 1.1.1.270). Catalysed by 3-keto steroid reductase: CTRG_00974.
(13) Zymosterol <=> Fecosterol. S-Adenosyl-L-methionine + Zymosterol <=> S-Adenosyl-L-homocysteine + Fecosterol (R04427, EC 2.1.1.41). Catalysed by sterol 24-C-methyltransferase: CTRG_02396.
(14) Fecosterol <=> Episterol (R07497). Catalysed by C-8 sterol isomerase: CTRG_03653, CTRG_04378.
(15) Episterol <=> 5-Dehydroepisterol. Episterol + 2 Ferrocytochrome b5 + Oxygen + 2 H+ <=> 5-Dehydroepisterol + 2 Ferricytochrome b5 + 2 H2O (R07491, EC 1.14.19.20). Catalysed by Delta7-sterol 5-desaturase: CTRG_04480.
(16) 5-Dehydroepisterol <=> Ergosta-5,7,22,24(28)-tetraen-3beta-ol. 5-Dehydroepisterol + NADPH + H+ + Oxygen <=> Ergosta-5,7,22,24(28)-tetraen-3beta-ol + NADP+ + 2 H2O (R07506, EC 1.14.19.41). Catalysed by sterol 22-desaturase: CTRG_04983.
(17) Ergosta-5,7,22,24(28)-tetraen-3beta-ol <=> Ergosterol. Ergosterol + NADP+ <=> Ergosta-5,7,22,24(28)-tetraen-3beta-ol + NADPH + H+ (R05641, EC 1.3.1.71). Catalysed by Delta24(24(1))-sterol reductase: CTRG_05501.
(18) Ergosterol => Vitamin D2. Ergosterol + hn <=> Vitamin D2 (R03677). Non-enzymatic.

[Reaction sequence 2]
(1) Pyruvate <=> (S)-2-Acetolactate. (S)-2-Acetolactate + CO2 <=> 2 Pyruvate (R00226, EC 2.2.1.6). Catalysed by acetolactate synthase I/II/III large subunit: CTRG_02411; acetolactate synthase I/III small subunit: CTRG_00181.
(2) (S)-2-Acetolactate <=> 3-Hydroxy-3-methyl-2-oxobutanoic acid (R05071, EC 1.1.1.86). Catalysed by ketol-acid reductoisomerase: CTRG_02949.
(3) 3-Hydroxy-3-methyl-2-oxobutanoic acid <=> (R)-2,3-Dihydroxy-3-methylbutanoate. (R)-2,3-Dihydroxy-3-methylbutanoate + NADP+ <=> 3-Hydroxy-3-methyl-2-oxobutanoic acid + NADPH + H+ (R04440, EC 1.1.1.86). Catalysed by ketol-acid reductoisomerase: CTRG_02949.
- Alternative to steps 2-3: (S)-2-Acetolactate => (R)-2,3-Dihydroxy-3-methylbutanoate. (R)-2,3-Dihydroxy-3-methylbutanoate + NADP+ <=> (S)-2-Acetolactate + NADPH + H+ (R04439, EC 1.1.1.86). Catalysed by ketol-acid reductoisomerase: CTRG_02949.
(4) (R)-2,3-Dihydroxy-3-methylbutanoate <=> 3-Methyl-2-oxobutanoic acid. (R)-2,3-Dihydroxy-3-methylbutanoate <=> 3-Methyl-2-oxobutanoic acid + H2O (R04441, EC 4.2.1.9). Catalysed by dihydroxy-acid dehydratase: CTRG_06147.
(5) 3-Methyl-2-oxobutanoic acid <=> L-Valine. L-Valine + 2-Oxoglutarate <=> 3-Methyl-2-oxobutanoic acid + L-Glutamate (R01214, EC 2.6.1.42). Catalysed by branched-chain amino acid aminotransferase: CTRG_01575, CTRG_06204.
(6) New starting compound: 2-Oxobutanoate <=> (S)-2-Aceto-2-hydroxybutanoate. Pyruvate + 2-Oxobutanoate <=> (S)-2-Aceto-2-hydroxybutanoate + CO2 (R08648, EC 2.2.1.6). Catalysed by acetolactate synthase I/II/III large subunit: CTRG_02411; acetolactate synthase I/III small subunit: CTRG_00181.
(7) (S)-2-Aceto-2-hydroxybutanoate <=> (R)-3-Hydroxy-3-methyl-2-oxopentanoate (R05069, EC 1.1.1.86). Catalysed by ketol-acid reductoisomerase: CTRG_02949.
(8) (R)-3-Hydroxy-3-methyl-2-oxopentanoate <=> (R)-2,3-Dihydroxy-3-methylpentanoate. (R)-2,3-Dihydroxy-3-methylpentanoate + NADP+ <=> (R)-3-Hydroxy-3-methyl-2-oxopentanoate + NADPH + H+ (R05068, EC 1.1.1.86). Catalysed by ketol-acid reductoisomerase: CTRG_02949.
(9) (R)-2,3-Dihydroxy-3-methylpentanoate <=> (S)-3-Methyl-2-oxopentanoic acid. (R)-2,3-Dihydroxy-3-methylpentanoate <=> (S)-3-Methyl-2-oxopentanoic acid + H2O (R05070, EC 4.2.1.9). Catalysed by dihydroxy-acid dehydratase: CTRG_06147.
(10) (S)-3-Methyl-2-oxopentanoic acid <=> L-Isoleucine. L-Isoleucine + 2-Oxoglutarate <=> (S)-3-Methyl-2-oxopentanoic acid + L-Glutamate (R02199, EC 2.6.1.42). Catalysed by branched-chain amino acid aminotransferase: CTRG_01575, CTRG_06204.

[Reaction sequence 3]
(1) 5-Phospho-alpha-D-ribose 1-diphosphate <=> 1-(5-Phospho-D-ribosyl)-ATP. 1-(5-Phospho-D-ribosyl)-ATP + Diphosphate <=> ATP + 5-Phospho-alpha-D-ribose 1-diphosphate (R01071, EC 2.4.2.17). Catalysed by ATP phosphoribosyltransferase: CTRG_06138.
(2) 1-(5-Phospho-D-ribosyl)-ATP <=> Phosphoribosyl-AMP. 1-(5-Phospho-D-ribosyl)-ATP + H2O <=> Phosphoribosyl-AMP + Diphosphate (R04035, EC 3.6.1.31). Catalysed by phosphoribosyl-ATP pyrophosphohydrolase / phosphoribosyl-AMP cyclohydrolase / histidinol dehydrogenase: CTRG_00122.
(3) Phosphoribosyl-AMP <=> 5-(5-Phospho-D-ribosylaminoformimino)-1-(5-phosphoribosyl)-imidazole-4-carboxamide. Phosphoribosyl-AMP + H2O <=> 5-(5-Phospho-D-ribosylaminoformimino)-1-(5-phosphoribosyl)-imidazole-4-carboxamide (R04037, EC 3.5.4.19). Catalysed by phosphoribosyl-ATP pyrophosphohydrolase / phosphoribosyl-AMP cyclohydrolase / histidinol dehydrogenase: CTRG_00122.
(4) 5-(5-Phospho-D-ribosylaminoformimino)-1-(5-phosphoribosyl)-imidazole-4-carboxamide <=> N-(5'-Phospho-D-1'-ribulosylformimino)-5-amino-1-(5''-phospho-D-ribosyl)-4-imidazolecarboxamide (R04640, EC 5.3.1.16). Catalysed by phosphoribosylformimino-5-aminoimidazole carboxamide ribotide isomerase: CTRG_03852.
(5) N-(5'-Phospho-D-1'-ribulosylformimino)-5-amino-1-(5''-phospho-D-ribosyl)-4-imidazolecarboxamide <=> D-erythro-1-(Imidazol-4-yl)glycerol 3-phosphate. N-(5'-Phospho-D-1'-ribulosylformimino)-5-amino-1-(5''-phospho-D-ribosyl)-4-imidazolecarboxamide + L-Glutamine <=> D-erythro-1-(Imidazol-4-yl)glycerol 3-phosphate + 1-(5'-Phosphoribosyl)-5-amino-4-imidazolecarboxamide + L-Glutamate (R04558, EC 4.3.2.10). Catalysed by imidazole glycerol-phosphate synthase: CTRG_06234.
(6) D-erythro-1-(Imidazol-4-yl)glycerol 3-phosphate <=> 3-(Imidazol-4-yl)-2-oxopropyl phosphate. D-erythro-1-(Imidazol-4-yl)glycerol 3-phosphate <=> 3-(Imidazol-4-yl)-2-oxopropyl phosphate + H2O (R03457, EC 4.2.1.19). Catalysed by imidazoleglycerol-phosphate dehydratase: CTRG_01626.
(7) 3-(Imidazol-4-yl)-2-oxopropyl phosphate <=> L-Histidinol phosphate. L-Histidinol phosphate + 2-Oxoglutarate <=> 3-(Imidazol-4-yl)-2-oxopropyl phosphate + L-Glutamate (R03243, EC 2.6.1.9). Catalysed by histidinol-phosphate aminotransferase: CTRG_00103.
(8) L-Histidinol phosphate <=> L-Histidinol. L-Histidinol phosphate + H2O <=> L-Histidinol + Orthophosphate (R03013, EC 3.1.3.15). Catalysed by histidinol-phosphatase (PHP family): CTRG_05126.
(9) L-Histidinol <=> L-Histidinal. L-Histidinol + NAD+ <=> L-Histidinal + NADH + H+ (R03012, EC 1.1.1.23). Catalysed by phosphoribosyl-ATP pyrophosphohydrolase / phosphoribosyl-AMP cyclohydrolase / histidinol dehydrogenase: CTRG_00122.
(10) L-Histidinal <=> L-Histidine. L-Histidinal + H2O + NAD+ <=> L-Histidine + NADH + H+ (R01163, EC 1.1.1.23). Catalysed by phosphoribosyl-ATP pyrophosphohydrolase / phosphoribosyl-AMP cyclohydrolase / histidinol dehydrogenase: CTRG_00122.

[Reaction sequence 4]
(1) Glycine <=> 5-Aminolevulinate. Succinyl-CoA + Glycine <=> 5-Aminolevulinate + CoA + CO2 (R00830, EC 2.3.1.37). Catalysed by 5-aminolevulinate synthase: CTRG_00881.
(2) 5-Aminolevulinate <=> Porphobilinogen. 2 5-Aminolevulinate <=> Porphobilinogen + 2 H2O (R00036, EC 4.2.1.24). Catalysed by porphobilinogen synthase: CTRG_01172.
(3) Porphobilinogen <=> Hydroxymethylbilane. 4 Porphobilinogen + H2O <=> Hydroxymethylbilane + 4 Ammonia (R00084, EC 2.5.1.61). Catalysed by hydroxymethylbilane synthase: CTRG_02031.
(4) Hydroxymethylbilane <=> Uroporphyrinogen III. Hydroxymethylbilane <=> Uroporphyrinogen III + H2O (R03165, EC 4.2.1.75). Catalysed by uroporphyrinogen-III synthase: CTRG_02033.
(5) Uroporphyrinogen III <=> Coproporphyrinogen III. Uroporphyrinogen III <=> Coproporphyrinogen III + 4 CO2 (R03197, EC 4.1.1.37). Catalysed by uroporphyrinogen decarboxylase: CTRG_02022.
(6) Coproporphyrinogen III <=> Protoporphyrinogen IX. Coproporphyrinogen III + Oxygen <=> Protoporphyrinogen IX + 2 CO2 + 2 H2O (R03220, EC 1.3.3.3). Catalysed by coproporphyrinogen III oxidase: CTRG_02611.
(7) Protoporphyrinogen IX <=> Protoporphyrin. Protoporphyrinogen IX + 3 Oxygen <=> Protoporphyrin + 3 Hydrogen peroxide (R03222, EC 1.3.3.4). Catalysed by protoporphyrinogen/coproporphyrinogen III oxidase: CTRG_03239.
(8) Protoporphyrin <=> Heme. Protoporphyrin + Fe2+ <=> Heme + 2 H+ (R00310, EC 4.98.1.1). Catalysed by protoporphyrin/coproporphyrin ferrochelatase: CTRG_01688.

[Reaction sequence 5]
(1) Phosphoenolpyruvate + D-Erythrose 4-phosphate <=> 2-Dehydro-3-deoxy-D-arabino-heptonate 7-phosphate. Phosphoenolpyruvate + D-Erythrose 4-phosphate + H2O <=> 2-Dehydro-3-deoxy-D-arabino-heptonate 7-phosphate + Orthophosphate (R01826, EC 2.5.1.54). Catalysed by 3-deoxy-7-phosphoheptulonate synthase: CTRG_01425, CTRG_04527.
(2) 2-Dehydro-3-deoxy-D-arabino-heptonate 7-phosphate <=> 3-Dehydroquinate. 2-Dehydro-3-deoxy-D-arabino-heptonate 7-phosphate <=> 3-Dehydroquinate + Orthophosphate (R03083, EC 4.2.3.4). Catalysed by pentafunctional AROM polypeptide: CTRG_00061.
(3) 3-Dehydroquinate <=> 3-Dehydroshikimate. 3-Dehydroquinate <=> 3-Dehydroshikimate + H2O (R03084, EC 4.2.1.10). Catalysed by 3-dehydroquinate dehydratase II: CTRG_01731; pentafunctional AROM polypeptide: CTRG_00061.
(4) 3-Dehydroshikimate <=> Shikimate. Shikimate + NADP+ <=> 3-Dehydroshikimate + NADPH + H+ (R02413, EC 1.1.1.25). Catalysed by pentafunctional AROM polypeptide: CTRG_00061.
(5) Shikimate <=> Shikimate 3-phosphate. ATP + Shikimate <=> ADP + Shikimate 3-phosphate (R02412, EC 2.7.1.71). Catalysed by pentafunctional AROM polypeptide: CTRG_00061.
(6) Shikimate 3-phosphate <=> 5-O-(1-Carboxyvinyl)-3-phosphoshikimate. Phosphoenolpyruvate + Shikimate 3-phosphate <=> Orthophosphate + 5-O-(1-Carboxyvinyl)-3-phosphoshikimate (R03460, EC 2.5.1.19). Catalysed by pentafunctional AROM polypeptide: CTRG_00061.
(7) 5-O-(1-Carboxyvinyl)-3-phosphoshikimate <=> Chorismate. 5-O-(1-Carboxyvinyl)-3-phosphoshikimate <=> Chorismate + Orthophosphate (R01714, EC 4.2.3.5). Catalysed by chorismate synthase: CTRG_02650.

[Reaction sequence 6]
(1) Acetyl-CoA <=> Acetoacetyl-CoA. 2 Acetyl-CoA <=> CoA + Acetoacetyl-CoA (R00238, EC 2.3.1.16, 2.3.1.9). Catalysed by acetyl-CoA C-acetyltransferase: CTRG_01584; acetyl-CoA acyltransferase 1: CTRG_01068, CTRG_01142, CTRG_02168.
(2) Acetoacetyl-CoA + Acetyl-CoA <=> (S)-3-Hydroxy-3-methylglutaryl-CoA. (S)-3-Hydroxy-3-methylglutaryl-CoA + CoA <=> Acetyl-CoA + H2O + Acetoacetyl-CoA (R01978, EC 2.3.3.10). Catalysed by hydroxymethylglutaryl-CoA synthase: CTRG_05936.
(3) (S)-3-Hydroxy-3-methylglutaryl-CoA <=> (R)-Mevalonate. (R)-Mevalonate + CoA + 2 NADP+ <=> (S)-3-Hydroxy-3-methylglutaryl-CoA + 2 NADPH + 2 H+ (R02082, EC 1.1.1.34). Catalysed by hydroxymethylglutaryl-CoA reductase (NADPH): CTRG_04347.
(4) (R)-Mevalonate <=> (R)-5-Phosphomevalonate. ATP + (R)-Mevalonate <=> ADP + (R)-5-Phosphomevalonate (R02245, EC 2.7.1.36). Catalysed by mevalonate kinase: CTRG_03414.
(5) (R)-5-Phosphomevalonate <=> (R)-5-Diphosphomevalonate. ATP + (R)-5-Phosphomevalonate <=> ADP + (R)-5-Diphosphomevalonate (R03245, EC 2.7.4.2). Catalysed by phosphomevalonate kinase: CTRG_00230.
(6) (R)-5-Diphosphomevalonate <=> Isopentenyl diphosphate. ATP + (R)-5-Diphosphomevalonate <=> ADP + Orthophosphate + Isopentenyl diphosphate + CO2 (R01121, EC 4.1.1.33). Catalysed by diphosphomevalonate decarboxylase: CTRG_04280.
(7) Isopentenyl diphosphate <=> Dimethylallyl diphosphate (R01123, EC 5.3.3.2). Catalysed by isopentenyl-diphosphate Delta-isomerase: CTRG_00166.

[Reaction sequence 7]
(1) Acetyl-CoA + Oxaloacetate <=> Citrate. Citrate + CoA <=> Acetyl-CoA + H2O + Oxaloacetate (R00351, EC 2.3.3.1). Catalysed by citrate synthase: CTRG_00747.
(2) Citrate <=> cis-Aconitate. Citrate <=> cis-Aconitate + H2O (R01325, EC 4.2.1.3). Catalysed by aconitate hydratase: CTRG_03051.
(3) cis-Aconitate <=> Isocitrate. Isocitrate <=> cis-Aconitate + H2O (R01900, EC 4.2.1.3). Catalysed by aconitate hydratase: CTRG_03051.
(4) Isocitrate <=> Glyoxylate. Isocitrate <=> Succinate + Glyoxylate (R00479, EC 4.1.3.1). Catalysed by isocitrate/methylisocitrate lyase: CTRG_04702.
(5) Acetyl-CoA + Glyoxylate <=> (S)-Malate. (S)-Malate + CoA <=> Acetyl-CoA + H2O + Glyoxylate (R00472, EC 2.3.3.9). Catalysed by malate synthase: CTRG_03389.
(6) (S)-Malate <=> Oxaloacetate. (S)-Malate + NAD+ <=> Oxaloacetate + NADH + H+ (R00342, EC 1.1.1.37). Catalysed by malate dehydrogenase: CTRG_00226, CTRG_01021, CTRG_02024.

[Reaction sequence 8]
(1) L-Aspartate <=> 4-Phospho-L-aspartate. ATP + L-Aspartate <=> ADP + 4-Phospho-L-aspartate (R00480, EC 2.7.2.4). Catalysed by aspartate kinase: CTRG_03863.
(2) 4-Phospho-L-aspartate <=> L-Aspartate 4-semialdehyde. L-Aspartate 4-semialdehyde + Orthophosphate + NADP+ <=> 4-Phospho-L-aspartate + NADPH + H+ (R02291, EC 1.2.1.11). Catalysed by aspartate-semialdehyde dehydrogenase: CTRG_01385.
(3) L-Aspartate 4-semialdehyde <=> L-Homoserine. L-Homoserine + NAD+ <=> L-Aspartate 4-semialdehyde + NADH + H+ (R01773, EC 1.1.1.3). Catalysed by homoserine dehydrogenase: CTRG_04629. Alternatively: L-Homoserine + NADP+ <=> L-Aspartate 4-semialdehyde + NADPH + H+ (R01775, EC 1.1.1.3). Catalysed by homoserine dehydrogenase: CTRG_04629.
(4) L-Homoserine <=> O-Phospho-L-homoserine. ATP + L-Homoserine <=> ADP + O-Phospho-L-homoserine (R01771, EC 2.7.1.39). Catalysed by homoserine kinase: CTRG_05282.
(5) O-Phospho-L-homoserine <=> L-Threonine. O-Phospho-L-homoserine + H2O <=> L-Threonine + Orthophosphate (R01466, EC 4.2.3.1). Catalysed by threonine synthase: CTRG_05518.

[Reaction sequence 9]
(1) 3-Methyl-2-oxobutanoic acid + Acetyl-CoA <=> alpha-Isopropylmalate. alpha-Isopropylmalate + CoA <=> Acetyl-CoA + 3-Methyl-2-oxobutanoic acid + H2O (R01213, EC 2.3.3.13). Catalysed by 2-isopropylmalate synthase: CTRG_02008, CTRG_04291.
(2) alpha-Isopropylmalate <=> (2R,3S)-3-Isopropylmalate. alpha-Isopropylmalate <=> 2-Isopropylmaleate + H2O (R03968, EC 4.2.1.33). Catalysed by 3-isopropylmalate dehydratase: CTRG_01045. Then: (2R,3S)-3-Isopropylmalate <=> 2-Isopropylmaleate + H2O (R04001, EC 4.2.1.33). Catalysed by 3-isopropylmalate dehydratase: CTRG_01045.
(3) (2R,3S)-3-Isopropylmalate => 4-Methyl-2-oxopentanoate. (2R,3S)-3-Isopropylmalate + NAD+ <=> (2S)-2-Isopropyl-3-oxosuccinate + NADH + H+ (R04426, EC 1.1.1.85). Catalysed by 3-isopropylmalate dehydrogenase: CTRG_04924. Then: 4-Methyl-2-oxopentanoate + CO2 <=> (2S)-2-Isopropyl-3-oxosuccinate (R01652). Non-enzymatic.

[Reaction sequence 10]
(1) Dimethylallyl diphosphate + Isopentenyl diphosphate <=> Geranyl diphosphate. Dimethylallyl diphosphate + Isopentenyl diphosphate <=> Diphosphate + Geranyl diphosphate (R01658, EC 2.5.1.1). Catalysed by farnesyl diphosphate synthase: CTRG_01606; geranylgeranyl diphosphate synthase, type III: CTRG_05529.
(2) Geranyl diphosphate + Isopentenyl diphosphate <=> trans,trans-Farnesyl diphosphate. Geranyl diphosphate + Isopentenyl diphosphate <=> Diphosphate + trans,trans-Farnesyl diphosphate (R02003, EC 2.5.1.10). Catalysed by farnesyl diphosphate synthase: CTRG_01606; geranylgeranyl diphosphate synthase, type III: CTRG_05529.
(3) trans,trans-Farnesyl diphosphate + Isopentenyl diphosphate <=> Geranylgeranyl diphosphate. trans,trans-Farnesyl diphosphate + Isopentenyl diphosphate <=> Diphosphate + Geranylgeranyl diphosphate (R02061, EC 2.5.1.29). Catalysed by geranylgeranyl diphosphate synthase, type III: CTRG_05529.

[Reaction sequence 11 (genes listed for only part of it)]
(1) D-Ribulose 1,5-bisphosphate <=> 2-Phosphoglycolate + 3-Phospho-D-glycerate. Reaction R03140. No gene is listed for this step.
(2) 2-Phosphoglycolate <=> Glycolate. Reaction R01334. No gene is listed for this step.
(3) Glycolate + Oxygen <=> Glyoxylate + Hydrogen peroxide. Reaction R00475. No gene is listed for this step.
(4) Hydrogen peroxide <=> Oxygen. 2 Hydrogen peroxide <=> Oxygen + 2 H2O (R00009, EC 1.11.1.6). Catalysed by catalase: CTRG_04203.
(5) From the product of step 3: Glyoxylate + L-Glutamate <=> 2-Oxoglutarate + Glycine. Glycine + 2-Oxoglutarate <=> Glyoxylate + L-Glutamate (R00372, EC 2.6.1.44). Catalysed by alanine-glyoxylate transaminase / serine-glyoxylate transaminase / serine-pyruvate transaminase: CTRG_02765.
- Alternative to step 5: Glyoxylate => Glycine. L-Alanine + Glyoxylate <=> Pyruvate + Glycine (R00369, EC 2.6.1.44). Catalysed by alanine-glyoxylate transaminase / serine-glyoxylate transaminase / serine-pyruvate transaminase: CTRG_02765.
(6) Glycine <=> L-Serine. 5,10-Methylenetetrahydrofolate + Glycine + H2O <=> Tetrahydrofolate + L-Serine (R00945, EC 2.1.2.1). Catalysed by glycine hydroxymethyltransferase: CTRG_05141, CTRG_05419.
(7) L-Serine + Glyoxylate <=> Hydroxypyruvate + Glycine (R00588, EC 2.6.1.45). Catalysed by alanine-glyoxylate transaminase / serine-glyoxylate transaminase / serine-pyruvate transaminase: CTRG_02765.
(8) Hydroxypyruvate <=> D-Glycerate. D-Glycerate + NAD+ <=> Hydroxypyruvate + NADH + H+ (R01388, EC 1.1.1.26). Catalysed by glyoxylate reductase: CTRG_01808, CTRG_04328, CTRG_04333.
(9) D-Glycerate <=> 3-Phospho-D-glycerate. ATP + D-Glycerate <=> ADP + 3-Phospho-D-glycerate (R01514, EC 2.7.1.31). Catalysed by D-glycerate 3-kinase: CTRG_05901.
(10) From the product of step 7: Glycine <=> Ammonia. Glycine + Tetrahydrofolate + NAD+ <=> 5,10-Methylenetetrahydrofolate + Ammonia + CO2 + NADH + H+ (R01221, EC 1.4.1.27). Catalysed by glycine cleavage system P protein (glycine dehydrogenase): CTRG_03178; dihydrolipoyl dehydrogenase: CTRG_03071; glycine cleavage system T protein (aminomethyltransferase): CTRG_02795; glycine cleavage system H protein: CTRG_03628.

[Reaction sequence 12 (genes listed for only part of it)]
(1) GTP <=> 2,5-Diamino-6-(5-phospho-D-ribosylamino)pyrimidin-4(3H)-one. GTP + 4 H2O <=> Formate + 2,5-Diamino-6-(5-phospho-D-ribosylamino)pyrimidin-4(3H)-one + 2 Orthophosphate (R00425, EC 3.5.4.25). Catalysed by GTP cyclohydrolase II: CTRG_00799.
(2) 2,5-Diamino-6-(5-phospho-D-ribosylamino)pyrimidin-4(3H)-one <=> 5-Amino-6-(5'-phosphoribosylamino)uracil. Reaction R03459. No gene is listed for this step.
(3) 5-Amino-6-(5'-phosphoribosylamino)uracil <=> 5-Amino-6-(5'-phospho-D-ribitylamino)uracil. Reaction R03458. No gene is listed for this step.
(4) 5-Amino-6-(5'-phospho-D-ribitylamino)uracil <=> 5-Amino-6-(1-D-ribitylamino)uracil. Reaction R07280. No gene is listed for this step.
(5) New starting compound: D-Ribulose 5-phosphate <=> L-3,4-Dihydroxybutan-2-one 4-phosphate. D-Ribulose 5-phosphate <=> L-3,4-Dihydroxybutan-2-one 4-phosphate + Formate (R07281, EC 4.1.99.12). Catalysed by 3,4-dihydroxy 2-butanone 4-phosphate synthase: CTRG_03519.
(6) 5-Amino-6-(1-D-ribitylamino)uracil + L-3,4-Dihydroxybutan-2-one 4-phosphate <=> 6,7-Dimethyl-8-(D-ribityl)lumazine. 5-Amino-6-(1-D-ribitylamino)uracil + L-3,4-Dihydroxybutan-2-one 4-phosphate <=> 6,7-Dimethyl-8-(D-ribityl)lumazine + 2 H2O + Orthophosphate (R04457, EC 2.5.1.78). Catalysed by 6,7-dimethyl-8-ribityllumazine synthase: CTRG_04556.
(7) 6,7-Dimethyl-8-(D-ribityl)lumazine <=> Riboflavin. 2 6,7-Dimethyl-8-(D-ribityl)lumazine <=> Riboflavin + 5-Amino-6-(1-D-ribitylamino)uracil (R00066, EC 2.5.1.9). Catalysed by riboflavin synthase: CTRG_06136.
(8) Riboflavin <=> FMN. ATP + Riboflavin <=> ADP + FMN (R00549, EC 2.7.1.26). Catalysed by riboflavin kinase: CTRG_00724.
(9) FMN <=> FAD. ATP + FMN <=> Diphosphate + FAD (R00161, EC 2.7.7.2). Catalysed by FAD synthetase: CTRG_03217.

[Reaction sequence 13 (genes listed for only part of it)]
(1) L-Glutamyl-tRNA(Glu) <=> (S)-4-Amino-5-oxopentanoate. Reaction R04109. No gene is listed for this step.
(2) (S)-4-Amino-5-oxopentanoate <=> 5-Aminolevulinate. Reaction R02272. No gene is listed for this step.
(3) 5-Aminolevulinate <=> Porphobilinogen. Reaction R00036 (CTRG_01172), as in step 2 of reaction sequence 4.
(4) Porphobilinogen <=> Hydroxymethylbilane. Reaction R00084 (CTRG_02031), as in step 3 of reaction sequence 4.
(5) Hydroxymethylbilane <=> Uroporphyrinogen III. Reaction R03165 (CTRG_02033), as in step 4 of reaction sequence 4.
(6) Uroporphyrinogen III <=> Precorrin 2. 2 S-Adenosyl-L-methionine + Uroporphyrinogen III <=> 2 S-Adenosyl-L-homocysteine + Precorrin 2 (R03194, EC 2.1.1.107). Catalysed by uroporphyrin-III C-methyltransferase: CTRG_01367.
(7) Precorrin 2 <=> Sirohydrochlorin. Precorrin 2 + NAD+ <=> Sirohydrochlorin + NADH + H+ (R03947, EC 1.3.1.76). Catalysed by precorrin-2 dehydrogenase / sirohydrochlorin ferrochelatase: CTRG_05628.
(8) Sirohydrochlorin <=> Siroheme. Siroheme + 2 H+ <=> Fe2+ + Sirohydrochlorin (R02864, EC 4.99.1.4). Catalysed by precorrin-2 dehydrogenase / sirohydrochlorin ferrochelatase: CTRG_05628.

[Reaction sequence 14 (genes listed for only part of it)]
(1) Chorismate <=> Anthranilate. Chorismate + Ammonia <=> Anthranilate + Pyruvate + H2O (R00985, EC 4.1.3.27). Catalysed by anthranilate synthase / indole-3-glycerol phosphate synthase: CTRG_03500; anthranilate synthase component I: CTRG_00931. Alternatively: Chorismate + L-Glutamine <=> Anthranilate + Pyruvate + L-Glutamate (R00986, EC 4.1.3.27). Catalysed by anthranilate synthase / indole-3-glycerol phosphate synthase: CTRG_03500; anthranilate synthase component I: CTRG_00931.
(2) Anthranilate <=> N-(5-Phospho-D-ribosyl)anthranilate. Reaction R01073. No gene is listed for this step.
(3) N-(5-Phospho-D-ribosyl)anthranilate <=> 1-(2-Carboxyphenylamino)-1-deoxy-D-ribulose 5-phosphate (R03509, EC 5.3.1.24). Catalysed by phosphoribosylanthranilate isomerase: CTRG_04286.
(4) 1-(2-Carboxyphenylamino)-1-deoxy-D-ribulose 5-phosphate <=> Indoleglycerol phosphate. 1-(2-Carboxyphenylamino)-1-deoxy-D-ribulose 5-phosphate <=> Indoleglycerol phosphate + CO2 + H2O (R03508, EC 4.1.1.48). Catalysed by anthranilate synthase / indole-3-glycerol phosphate synthase: CTRG_03500.
(5) Indoleglycerol phosphate <=> L-Tryptophan. L-Serine + Indoleglycerol phosphate <=> L-Tryptophan + D-Glyceraldehyde 3-phosphate + H2O (R02722, EC 4.2.1.20). Catalysed by tryptophan synthase: CTRG_04034.

[Reaction sequence 15]
(1) L-Valine <=> 3-Methyl-2-oxobutanoic acid. Reaction R01214 (CTRG_01575, CTRG_06204), as in step 5 of reaction sequence 2.
(2) 3-Methyl-2-oxobutanoic acid <=> 2-Dehydropantoate. 5,10-Methylenetetrahydrofolate + 3-Methyl-2-oxobutanoic acid + H2O <=> Tetrahydrofolate + 2-Dehydropantoate (R01226, EC 2.1.2.11). Catalysed by 3-methyl-2-oxobutanoate hydroxymethyltransferase: CTRG_04309.
(3) 2-Dehydropantoate <=> (R)-Pantoate. (R)-Pantoate + NADP+ <=> 2-Dehydropantoate + NADPH + H+ (R02472, EC 1.1.1.169). Catalysed by 2-dehydropantoate 2-reductase: CTRG_06122.
(4) New starting compound: L-Aspartate <=> beta-Alanine. L-Aspartate <=> beta-Alanine + CO2 (R00489, EC 4.1.1.15). Catalysed by glutamate decarboxylase: CTRG_02202, CTRG_03472, CTRG_03478.
(5) (R)-Pantoate + beta-Alanine <=> Pantothenate. ATP + (R)-Pantoate + beta-Alanine <=> AMP + Diphosphate + Pantothenate (R02473, EC 6.3.2.1). Catalysed by pantoate--beta-alanine ligase: CTRG_00841.

[Reaction sequence 16]
(1) Ammonia <=> L-Glutamine. ATP + L-Glutamate + Ammonia <=> ADP + Orthophosphate + L-Glutamine (R00253, EC 6.3.1.2). Catalysed by glutamine synthetase: CTRG_00556.
(2) L-Glutamine <=> Carbamoyl phosphate. 2 ATP + L-Glutamine + HCO3- + H2O <=> 2 ADP + Orthophosphate + L-Glutamate + Carbamoyl phosphate (R00575, EC 6.3.5.5). Catalysed by carbamoyl-phosphate synthase large subunit: CTRG_00953; carbamoyl-phosphate synthase small subunit: CTRG_00199; carbamoyl-phosphate synthase / aspartate carbamoyltransferase: CTRG_03135.

The pathway described above: Biosynthesis of secondary metabolites - Candida tropicalis
KEGG pathway ctp01110
Class: Pathway map
